One subsystem of bin_001 (David-Lee86/min-com-choc), a genome-scale metabolic model of an organism or community that the file does not name: 5 reactions and 4 genes.

1. Phospholipase D
   a phosphatidylcholine + H2O => a phosphatidate + choline + H+  (cytosol)

2. Lecithinase A
   a phosphatidylcholine + H2O => a 2-lysophosphatidylcholine + a fatty acid + H+  (cytosol)

3. phosphatidylcholine 1-acylhydrolase
   a phosphatidylcholine + H2O => a 1-lysophosphatidylcholine + a fatty acid + H+  (cytosol)

4. 1-phosphatidyl-1D-myo-inositol-4,5-bisphosphate inositoltrisphosphohydrolase
   a 1-phosphatidyl-1D-myo-inositol 4,5-bisphosphate + H2O => a 1,2-diacyl-sn-glycerol + D-myo-inositol (1,4,5)-trisphosphate + H+  (cytosol)

5. Phosphatidylcholine cholinephosphohydrolase
   a phosphatidylcholine + H2O => a 1,2-diacyl-sn-glycerol + phosphocholine + H+  (cytosol)
   Genes: (bin_001_contig2_1352_1867_-) or (bin_001_contig14_12243_13886_-) or (bin_001_contig9_2865_5315_+) or (bin_001_contig2_1909_3183_-)

Subsystem: phospholipases